AGORA2 Enterococcus faecium DO: Lysine metabolism
Organism: Enterococcus faecium DO
6 reactions and 4 genes.

- 2-Oxoglutarate + N6-Acetyl-LL-2,6-diaminoheptanedioate <-> N Acetyl L 2 amino 6 oxopimelate + L-glutamate in the cytosol. Acetyl-L,L-diaminopimelate aminotransferase (EC 2.6.1.-), encoded by EFAEDRAFT_RS03110.
- H2O + N6-Acetyl-LL-2,6-diaminoheptanedioate -> LL-2,6-Diaminoheptanedioate + Acetate in the cytosol. N-acetyl-L,L-diaminopimelate deacetylase irreversible, encoded by EFAEDRAFT_RS03115.
- LL-2,6-Diaminoheptanedioate <-> meso-2,6-Diaminoheptanedioate in the cytosol. diaminopimelate epimerase (EC 5.1.1.7), encoded by EFAEDRAFT_RS03145.
- meso-2,6-Diaminoheptanedioate + H+ -> CO2 + L-lysine in the cytosol. diaminopimelate decarboxylase (EC 4.1.1.20), encoded by EFAEDRAFT_RS03150.
- H+ + L-lysine -> 1,5-Diaminopentane + CO2 in the cytosol. lysine decarboxylase (EC 4.1.1.18), no gene assigned.
- L-2-Amino-6-oxopimelate -> H2O + H+ + 2,3,4,5-Tetrahydrodipicolinate in the cytosol. L-2-Amino-6-oxopimelate conversion to 2,3,4,5-Tetrahydrodipicolinate (spontaneous), no gene assigned.

Genes: EFAEDRAFT_RS03110, EFAEDRAFT_RS03115, EFAEDRAFT_RS03150, EFAEDRAFT_RS03145